Degradation of flavonoids - Elizabethkingia anophelis JM-87
KEGG pathway een00946
Organism: Elizabethkingia anophelis JM-87 (Prokaryotes > Bacteria > Bacteroidota > Elizabethkingia)
The steps and any description are KEGG's general ones. This genome's genes are matched to them by orthology.
Class: Metabolism > Biosynthesis of other secondary metabolites

[Reactions]
- Daidzin => Daidzein. Daidzin + H2O <=> Daidzein + beta-D-Glucose (R13051, EC 3.2.1.21). Catalysed by beta-glucosidase: BBD30_00865, BBD30_09880, BBD30_10590, BBD30_12920; beta-glucosidase: BBD30_13055.
- Genistin => Genistein. Genistin + H2O <=> Genistein + beta-D-Glucose (R13052, EC 3.2.1.21). Catalysed by beta-glucosidase: BBD30_00865, BBD30_09880, BBD30_10590, BBD30_12920; beta-glucosidase: BBD30_13055.
- Isoquercitrin => Quercetin. Isoquercitrin + H2O <=> Quercetin + beta-D-Glucose (R13065, EC 3.2.1.21). Catalysed by beta-glucosidase: BBD30_00865, BBD30_09880, BBD30_10590, BBD30_12920; beta-glucosidase: BBD30_13055.
- Naringenin 7-O-beta-D-glucoside => Naringenin. Naringenin 7-O-beta-D-glucoside + H2O <=> Naringenin + beta-D-Glucose (R13081, EC 3.2.1.21). Catalysed by beta-glucosidase: BBD30_00865, BBD30_09880, BBD30_10590, BBD30_12920; beta-glucosidase: BBD30_13055.
